Tetrahydrobiopterin metabolism in Escherichia coli STEC 7v
Subsystem of AGORA2 Escherichia coli STEC 7v, a genome-scale metabolic model of Escherichia coli STEC 7v, version 2.01. It holds 3 reactions and 2 genes.

reaction | equation | compartment | EC | gene rule | PMID
6, 7-Dihydropteridine Reductase | 6,7-dihydrobiopterin + H+ + NADH → NAD+ + 5,6,7,8-tetrahydrobiopterin | cytosol | 1.5.1.34 | ECSTEC7V_RS03615 | -
GTP Cyclohydrolase I | GTP + H2O → 7,8-dihydroneopterin 3-triphosphate(4-) + Formate + H+ | cytosol | 3.5.4.16 | 754082.3.2506_1.peg | -
NADPH:6, 7-Dihydropteridine Oxidoreductase Ec:1.5.1.34 | 6,7-dihydrobiopterin + H+ + NADPH → NADP+ + 5,6,7,8-tetrahydrobiopterin | cytosol | - | ECSTEC7V_RS03615 | -